# De Novo Triacylglycerol Biosynthesis TG(14:1(9Z)/20:3(5Z,8Z,11Z)/14:1(9Z)) (SMP0154242)

Organism: Bos taurus
Category: Metabolite Pathway / Metabolic
Propagated by homology from SMP0020879

## Description
A triglyceride (TG, triacylglycerol, TAG, or triacylglyceride) is an ester derived from glycerol and three fatty acids. Triglycerides are the main constituents of body fat in humans and other animals, as well as vegetable fat. They are also present in the blood to enable the bidirectional transference of adipose fat and blood glucose from the liver, and are a major component of human skin oils. (Wikipedia) De novo biosynthesis of triglycerides is also known as the phosphatidic acid pathway, and it is mainly associated with the liver and adipose tissue. All membrane-localized enzymes are coloured dark green in the image. First, dihydroxyacetone phosphate (or glycerone phosphate) from glycolysis is used by the cytosolic enzyme glycerol-3-phosphate dehydrogenase [NAD(+)] to synthesize sn-glycerol 3-phosphate. Second, the mitochondrial outer membrane enzyme glycerol-3-phosphate acyltransferase esterifies an acyl-group to the sn-1 position of sn-glycerol 3-phosphate to form 1-acyl-sn-glycerol 3-phosphate (lysophosphatidic acid or LPA). The next three steps are localized to the endoplasmic reticulum membrane. The enzyme 1-acyl-sn-glycerol-3-phosphate acyltransferase converts LPA into phosphatidic acid (1,2-diacyl-sn-glycerol 3-phosphate) by esterifying an acyl-group to the sn-2 position of the glycerol backbone. Next, magnesium-dependent phosphatidate phosphatase catalyzes the conversion of phosphatidic acid into diacylglycerol. Last, the enzyme diacylglycerol O-acyltransferase synthesizes triacylglycerol from diacylglycerol and a fatty acyl-CoA.

## Reactions among these elements
1. Dihydroxyacetone phosphate + NADH => Glycerol 3-phosphate + NAD; catalysed by Glycerol-3-phosphate dehydrogenase [NAD(+)], cytoplasmic (GPD1)
2. Myristoleoyl-CoA + Glycerol 3-phosphate => Coenzyme A + LysoPA(14:1(9Z)/0:0); catalysed by Glycerol-3-phosphate acyltransferase (GNPAT)
3. LysoPA(14:1(9Z)/0:0) + Meadoyl-CoA => Coenzyme A + PA(14:1(9Z)/20:3(5Z,8Z,11Z)); catalysed by 1-Acyl-sn-glycerol-3-phosphate acyltransferase (AGPAT1)
4. PA(14:1(9Z)/20:3(5Z,8Z,11Z)) + Water => DG(14:1(9Z)/20:3(5Z,8Z,11Z)/0:0) + Phosphate; catalysed by Phosphatidate phosphatase
5. DG(14:1(9Z)/20:3(5Z,8Z,11Z)/0:0) + Myristoleoyl-CoA => TG(14:1(9Z)/20:3(5Z,8Z,11Z)/14:1(9Z)) + Coenzyme A; catalysed by Diacylglycerol O-acyltransferase

## Proteins
Glycerol-3-phosphate dehydrogenase [NAD(+)], cytoplasmic (GPD1, Q5EA88)

## Metabolites
Coenzyme A; DG(14:1(9Z)/20:3(5Z,8Z,11Z)/0:0); Dihydroxyacetone phosphate; Glycerol 3-phosphate; Hydrogen Ion; LysoPA(14:1(9Z)/0:0); Meadoyl-CoA; Myristoleoyl-CoA; NAD; NADH; PA(14:1(9Z)/20:3(5Z,8Z,11Z)); Phosphate; TG(14:1(9Z)/20:3(5Z,8Z,11Z)/14:1(9Z)); Water

## References
PMID 16305752, PMID 16276094, PMID 11860120, PMID 19393038, PMID 11827942, PMID 12077321